Path2Models BMID000000142699: Nitrotoluene degradation
Organism: Helicobacter pylori Shi112
1 reaction and 4 genes.
The model assigns no subsystems; reactions are grouped by the KEGG pathway of their KEGG reaction, so a group may be only a fragment of its pathway. Arrows are two-way because the pipeline did not curate directions.

1. R08034 (MNXR17778_i), EC 1.12.7.2, 1.12.99.6, 1.2.7.1, 1.2.7.4, 1.2.99.2, 2.1.1.245
   2,4-Diamino-6-nitrotoluene <-> 2,4-Diamino-6-hydroxylaminotoluene  (intracellular)
   Genes: HPSH112_05485 or HPSH112_05490 or HPSH112_05495 or HPSH112_05500

Genes: HPSH112_05485, HPSH112_05490, HPSH112_05495, HPSH112_05500